Organism: Drosophila melanogaster
Category: Metabolic

## Description
A triglyceride (TG, triacylglycerol, TAG, or triacylglyceride) is an ester derived from glycerol and three fatty acids. Triglycerides are the main constituents of body fat in humans and other animals, as well as vegetable fat (Wikipedia). De novo biosynthesis of triglycerides is also known as the phosphatidic acid pathway. All membrane-localized enzymes are coloured dark green in the image. First, dihydroxyacetone phosphate (or glycerone phosphate) from glycolysis is used by the cytoplasmic enzyme glycerol-3-phosphate dehydrogenase [NAD(+)] to synthesize sn-glycerol 3-phosphate. Second, the mitochondrial outer membrane enzyme glycerol-3-phosphate acyltransferase esterifies an acyl-group to the sn-1 position of sn-glycerol 3-phosphate to form 1-acyl-sn-glycerol 3-phosphate (lysophosphatidic acid or LPA). The next three steps are localized to the endoplasmic reticulum membrane. The enzyme 1-acyl-sn-glycerol-3-phosphate acyltransferase converts LPA into phosphatidic acid (1,2-diacyl-sn-glycerol 3-phosphate) by esterifying an acyl-group to the sn-2 position of the glycerol backbone. Next, phosphatidate phosphatase catalyzes the conversion of phosphatidic acid into diacylglycerol. Last, the enzyme diacylglycerol O-acyltransferase synthesizes triacylglycerol from diacylglycerol and a fatty acyl-CoA.

## Reactions
1. NADH + Dihydroxyacetone phosphate + Hydrogen Ion => NAD + Glycerol 3-phosphate; enzyme: Glycerol-3-phosphate dehydrogenase [NAD(+)], cytoplasmic (Gpdh)
2. Pentadecanoyl-CoA + Glycerol 3-phosphate => Coenzyme A + LPA(15:0/0:0); enzyme: BcDNA.GH07066 (mino)
3. Transport: LPA(15:0/0:0) [Mitochondrial Outer Membrane] => LPA(15:0/0:0) [Endoplasmic Reticulum Membrane]
4. LPA(15:0/0:0) + Palmitoleyl-CoA => Coenzyme A + PA(15:0/16:1(9Z)); enzyme: 1-acyl-sn-glycerol-3-phosphate acyltransferase (Agpat1)
5. Water + PA(15:0/16:1(9Z)) => DG(15:0/16:1(9Z)/0:0) + Phosphate; enzyme: Phosphatidate phosphatase (wun)
6. Linoleoyl-CoA + DG(15:0/16:1(9Z)/0:0) => Coenzyme A + TG(15:0/16:1(9Z)/18:2(9Z,12Z)); enzyme: O-acyltransferase (CG8112)

## Linked pathways
Glycolysis via Dihydroxyacetone phosphate

## Proteins
Putative phosphatidate phosphatase (wun, Q9V576); BcDNA.GH07066 (mino, Q9Y137); O-acyltransferase (CG8112, Q8MYW9); 1-acyl-sn-glycerol-3-phosphate acyltransferase (Agpat1, Q9VYJ4); Glycerol-3-phosphate dehydrogenase [NAD(+)], cytoplasmic (Gpdh, Q9VML0)

## Metabolites
Coenzyme A; DG(15:0/16:1(9Z)/0:0); Dihydroxyacetone phosphate; Glycerol 3-phosphate; Hydrogen Ion; LPA(15:0/0:0); Linoleoyl-CoA; NAD; NADH; PA(15:0/16:1(9Z)); Palmitoleyl-CoA; Pentadecanoyl-CoA; Phosphate; TG(15:0/16:1(9Z)/18:2(9Z,12Z)); Water

Pathway: De Novo Triacylglycerol Biosynthesis TG(15:0/16:1(9Z)/18:2(9Z,12Z)) (SMP0095901, PW096924)